Pathway: Lysine degradation - Streptomyces sp. CCM_MD2014
KEGG pathway strd00310
Organism: Streptomyces sp. CCM_MD2014 (Prokaryotes > Bacteria > Actinomycetota > Streptomyces)
Derived from the reference map by orthology, which does not show that the pathway is active here.
Class: Metabolism > Amino acid metabolism

Lysine degradation, bacteria, L-lysine => glutarate => succinate/acetyl-CoA (module M00957, partly present)
Step 1: L-Lysine => 5-Aminopentanamide. L-Lysine + Oxygen <=> 5-Aminopentanamide + CO2 + H2O (R00449, EC 1.13.12.2). Catalysed by lysine 2-monooxygenase: NI25_31935.
Step 2: 5-Aminopentanamide => 5-Aminopentanoate. 5-Aminopentanamide + H2O <=> 5-Aminopentanoate + Ammonia (R02273, EC 3.5.1.30). Catalysed by 5-aminopentanamidase: NI25_31930.
Step 3: 5-Aminopentanoate <=> 5-Oxopentanoate. 5-Aminopentanoate + 2-Oxoglutarate <=> 5-Oxopentanoate + L-Glutamate (R02274, EC 2.6.1.48). Catalysed by 4-aminobutyrate aminotransferase / (S)-3-amino-2-methylpropionate transaminase / 5-aminovalerate transaminase: NI25_10895.
Step 4: 5-Oxopentanoate <=> Glutarate. 5-Oxopentanoate + NAD+ + H2O <=> Glutarate + NADH + H+ (R02401, EC 1.2.1.20). Catalysed by succinate-semialdehyde dehydrogenase / glutarate-semialdehyde dehydrogenase: gabD2 (NI25_15020), NI25_34170, NI25_33230.
Step 5: Glutarate + 2-Oxoglutarate => (S)-2-Hydroxyglutarate + Succinate. Reaction R12216. No gene is listed for this step.
Step 6: (S)-2-Hydroxyglutarate => 2-Oxoglutarate. (S)-2-Hydroxyglutarate + Quinone <=> 2-Oxoglutarate + Hydroquinone (R12217, EC 1.1.5.13). Catalysed by (S)-2-hydroxyglutarate dehydrogenase: NI25_20920.
Step 7: From the product of step 4: Glutarate => Glutaryl-CoA. Reaction R13035. No gene is listed for this step.
Step 8: Glutaryl-CoA => Crotonoyl-CoA. Glutaryl-CoA + Electron-transferring flavoprotein <=> Crotonoyl-CoA + Reduced electron-transferring flavoprotein + CO2 (R02488, EC 1.3.8.6). Catalysed by glutaryl-CoA dehydrogenase: NI25_30470.
Step 9: Crotonoyl-CoA => (S)-3-Hydroxybutanoyl-CoA. (S)-3-Hydroxybutanoyl-CoA <=> Crotonoyl-CoA + H2O (R03026, EC 4.2.1.17). Catalysed by enoyl-CoA hydratase: NI25_11930; 3-hydroxyacyl-CoA dehydrogenase / enoyl-CoA hydratase / 3-hydroxybutyryl-CoA epimerase: NI25_04755.
Step 10: (S)-3-Hydroxybutanoyl-CoA <=> Acetoacetyl-CoA. (S)-3-Hydroxybutanoyl-CoA + NAD+ <=> Acetoacetyl-CoA + NADH + H+ (R01975, EC 1.1.1.35). Catalysed by 3-hydroxyacyl-CoA dehydrogenase / enoyl-CoA hydratase / 3-hydroxybutyryl-CoA epimerase: NI25_04755.
Step 11: Acetoacetyl-CoA => Acetyl-CoA. 2 Acetyl-CoA <=> CoA + Acetoacetyl-CoA (R00238, EC 2.3.1.9). Catalysed by acetyl-CoA C-acetyltransferase: NI25_12240, NI25_04760, NI25_23380, NI25_16370.

Further reactions
  Enzyme N6-(dihydrolipoyl)lysine => Enzyme N6-(lipoyl)lysine. Enzyme N6-(dihydrolipoyl)lysine + NAD+ <=> Enzyme N6-(lipoyl)lysine + NADH + H+ (R07618, EC 1.8.1.4). Catalysed by dihydrolipoyl dehydrogenase: NI25_28270.
  Cadaverine => 5-Aminopentanal. Cadaverine + 2-Oxoglutarate <=> 5-Aminopentanal + L-Glutamate (R12214, EC 2.6.1.82). Catalysed by putrescine aminotransferase: NI25_07290, NI25_32780.
  4-Trimethylammoniobutanal => 4-Trimethylammoniobutanoate. 4-Trimethylammoniobutanal + NAD+ + H2O <=> 4-Trimethylammoniobutanoate + NADH + H+ (R03283, EC 1.2.1.3). Catalysed by aldehyde dehydrogenase (NAD+): NI25_14340, NI25_30650, NI25_17220, NI25_36745.
